One subsystem of AGORA2 Mycobacterium abscessus 4S 0726 RA, a genome-scale metabolic model of Mycobacterium abscessus 4S 0726 RA, version 2.01: 36 reactions and 67 genes.
Reactions are grouped by the subsystem they have in other AGORA2 strains.

- 2-methylbutanoyl-CoA(4-) + dihydrolipoamide <-> S-(2-Methylbutanoyl)-dihydrolipoamide + CoA in the cytoplasm. (S)-2-methylbutanoyl-CoA:enzyme N6-(dihydrolipoyl)lysine S-(2-methylbutanoyl)transferase (EC 2.3.1.168), encoded by HJ85_RS14950 or HJ85_RS00845. MetaNetX MNXR80058.
- dihydrolipoamide + Isovaleryl-CoA <-> S-(2-Methylbutanoyl)-dihydrolipoamide + CoA in the cytoplasm. 3-methylbutanoyl-CoA:enzyme N6-(dihydrolipoyl)lysine (EC 2.3.1.168), encoded by HJ85_RS14950 or HJ85_RS00845. MetaNetX MNXR80105.
- 2-methylbutanoyl-CoA(4-) + FAD <-> 2-methylcrotonoyl-CoA(4-) + FADH2 in the cytoplasm. (S)-2-methylbutanoyl-coa[c]:acceptor 2,3-oxidoreductase (EC 1.3.8.1, 1.3.8.7, 1.3.99.12), encoded by HJ85_RS18125 or HJ85_RS07475. MetaNetX MNXR81481.
- (S)-3-Hydroxyisobutyryl-CoA + H2O -> 3-hydroxy-2-methylpropanoate + CoA + H+ in the cytoplasm. 3-hydroxyisobutyryl-CoA hydrolase (EC 3.1.2.4), encoded by HJ85_RS18130. MetaNetX MNXR32754.
- 3-hydroxy-2-methylpropanoate + NAD+ -> 2-methyl-3-oxopropanoate + H+ + NADH in the cytoplasm. 3 hydroxyisobutyrate dehydrogenase (EC 1.1.1.31), encoded by HJ85_RS02555 or HJ85_RS18135 or HJ85_RS17965 or HJ85_RS14395 or HJ85_RS14385 or HJ85_RS04590 or HJ85_RS19570. MetaNetX MNXR2960.
- 2-methyl-3-oxopropanoate + CoA + NAD+ -> CO2 + NADH + Propanoyl-CoA in the cytoplasm. methylmalonate-semialdehyde dehydrogenase (EC 1.2.1.27), encoded by HJ85_RS03185 or HJ85_RS18120 or HJ85_RS0123820. MetaNetX MNXR3609.
- 2 2-methylbutanoyl-CoA(4-) + O2 -> 2 2-methylcrotonoyl-CoA(4-) + 2 H2O in the cytoplasm. (S)-2-methylbutanoyl-CoA:oxygen 2,3-oxidoreductase (EC 1.3.8.1), encoded by HJ85_RS04280 or HJ85_RS13130 or HJ85_RS07480 or HJ85_RS20910 or HJ85_RS03230 or HJ85_RS15350 or HJ85_RS09675 or HJ85_RS22070 or HJ85_RS00870 or HJ85_RS13680 or HJ85_RS06940 or HJ85_RS20915 or HJ85_RS18650 or HJ85_RS12810 or HJ85_RS06855 or HJ85_RS10085 or HJ85_RS20905 or HJ85_RS00220. MetaNetX MNXR79601.
- FAD + Isovaleryl-CoA <-> 3-methylbut-2-enoyl-CoA(4-) + FADH2 in the cytoplasm. 3-Methylbutanoyl-CoA:(acceptor) 2,3-oxidoreductase (EC 1.3.8.4), encoded by HJ85_RS18635 or HJ85_RS02335. MetaNetX MNXR81484.
- 3-methylbut-2-enoyl-CoA(4-) + ATP + Bicarbonate <-> trans-3-methylglutaconyl-CoA(5-) + ADP + H+ + phosphate in the cytoplasm. Methylcrotonyl-CoA carboxylase (EC 6.4.1.4), encoded by HJ85_RS02330 or HJ85_RS18645 or ((HJ85_RS06880 or HJ85_RS18640 or HJ85_RS02325) and unknown gene). MetaNetX MNXR3438.
- Hydroxymethylglutaryl-CoA <-> trans-3-methylglutaconyl-CoA(5-) + H2O in the cytoplasm. (S)-3-Hydroxy-3-methylglutaryl-CoA hydro-lyase (EC 4.2.1.18), encoded by HJ85_RS18655. MetaNetX MNXR3519.
- 2 isobutyryl-CoA(4-) + O2 -> 2 2-Methylprop-2-enoyl-CoA + 2 H2O in the cytoplasm. acyl-CoA dehydrogenase (Isobutiryl-CoA) (EC 1.3.8.1), encoded by HJ85_RS15350 or HJ85_RS09675 or HJ85_RS00870 or HJ85_RS22070 or HJ85_RS13680 or HJ85_RS06940 or HJ85_RS20915 or HJ85_RS18650 or HJ85_RS10085 or HJ85_RS06855 or HJ85_RS12810 or HJ85_RS20905 or HJ85_RS00220. MetaNetX MNXR428.
- FAD + isobutyryl-CoA(4-) <-> 2-Methylprop-2-enoyl-CoA + FADH2 in the cytoplasm. 2-Methylpropanoyl-coa[c]:(acceptor) 2,3-oxidoreductase (EC 1.3.8.1, 1.3.8.7, 1.3.99.12), encoded by HJ85_RS18125 or HJ85_RS07475. MetaNetX MNXR81485.
- (R)-2,3-Dihydroxy-3-methylbutanoate -> 3-methyl-2-oxobutanoate + H2O in the cytoplasm. dihydroxy-acid dehydratase (2,3-dihydroxy-3-methylbutanoate) (EC 4.2.1.9), encoded by 1001726.3.4291.peg or 1001726.3.4390.peg. MetaNetX MNXR68691.
- 3-Carboxy-3-hydroxy-4-methylpentanoate + CoA + H+ <-> 3-methyl-2-oxobutanoate + Acetyl-CoA + H2O in the cytoplasm. 3-methyl-2-oxobutanoate synthase (EC 2.3.3.13, 4.1.3.12), encoded by 1001726.3.205.peg. MetaNetX MNXR3135.
- 2-Oxoglutarate + L-valine <-> 3-methyl-2-oxobutanoate + L-glutamate in the cytoplasm. Valine Transaminase (EC 2.6.1.42, 2.6.1.6), encoded by 1001726.3.1664_18.peg. KEGG R01214; MetaNetX MNXR96230.
- 2-Oxoglutarate + L-isoleucine <-> 3-methyl-2-oxopentanoate + L-glutamate in the cytoplasm. Isoleucine Transaminase (EC 2.6.1.42), encoded by 1001726.3.1664_18.peg. Rhea 24804; KEGG R02199; MetaNetX MNXR96228.
- 2-Oxoglutarate + L-leucine <-> 4-methyl-2-oxopentanoate + L-glutamate in the cytoplasm. Leucine Transaminase (EC 2.6.1.42, 2.6.1.6, 2.6.1.67), encoded by 1001726.3.1664_18.peg. Rhea 18324; KEGG R01090; MetaNetX MNXR96229.
- dihydrolipoamide + isobutyryl-CoA(4-) <-> S-(2-Methylpropanoyl)-dihydrolipoamide + CoA in the cytoplasm. 2-methylpropanoyl-coa[c]:enzyme N6-(dihydrolipoyl)lysine (EC 2.3.1.168), encoded by HJ85_RS00845 or HJ85_RS14950. MetaNetX MNXR79575.
- D-erythro-3-Methylmalate + NAD+ -> 2-Oxobutanoate + CO2 + NADH in the cytoplasm. (2R,3S)-3-methylmalate:NAD+ oxidoreductase, encoded by 1001726.3.2949.peg.
- 2-Oxobutanoate + Hydroxy ethyl Thiamin diphosphate <-> (S)-2-Aceto-2-hydroxybutanoate + Thiamine diphosphate in the cytoplasm. (S)-2-Aceto-2-hydroxybutanoate pyruvate-lyase (carboxylating) (EC 2.2.1.6), encoded by 1001726.3.2965_7.peg or 1001726.3.2966_6.peg. MetaNetX MNXR79679.
- (S)-2-Aceto-2-hydroxybutanoate <-> (R)-3-Hydroxy-3-methyl-2-oxopentanoate in the cytoplasm. (S)-2-Aceto-2-hydroxybutanoate isomerase (EC 1.1.1.86, 5.4.99.3), encoded by HJ85_RS08645. MetaNetX MNXR76597.
- (R)-2,3-Dihydroxy-3-methylpentanoate + NADP+ <-> (R)-3-Hydroxy-3-methyl-2-oxopentanoate + H+ + NADPH in the cytoplasm. (R)-2,3-Dihydroxy-3-methylpentanoate:NADP+ oxidoreductase (EC 1.1.1.86), encoded by HJ85_RS08645. MetaNetX MNXR83171.
- (S)-2-Aceto-2-hydroxybutanoate + H+ + NADPH <-> (R)-2,3-Dihydroxy-3-methylpentanoate + NADP+ in the cytoplasm. ketol-acid reductoisomerase (2-Acetolactate) (EC 1.1.1.86), encoded by 1001726.3.2964.peg.
- (R)-2,3-Dihydroxy-3-methylpentanoate -> 3-methyl-2-oxopentanoate + H2O in the cytoplasm. Dihydroxy-acid dehydratase (2,3-dihydroxy-3-methylpentanoate) (EC 4.2.1.9), encoded by 1001726.3.4291.peg or 1001726.3.4390.peg. MetaNetX MNXR79704.
- H+ + Pyruvate + Thiamine diphosphate -> CO2 + Hydroxy ethyl Thiamin diphosphate in the cytoplasm. pyruvatethiamin diphosphate acetaldehydetransferase (EC 2.2.1.6), encoded by (HJ85_RS08635 and HJ85_RS08640) or HJ85_RS15250 or (HJ85_RS00840 and HJ85_RS00835). MetaNetX MNXR73600.
- (S)-2-Acetolactate + Thiamine diphosphate <-> Hydroxy ethyl Thiamin diphosphate + Pyruvate in the cytoplasm. 2-Acetolactate pyruvate-lyase (carboxylating) (EC 2.2.1.6), encoded by 1001726.3.2965_7.peg or 1001726.3.2966_6.peg. MetaNetX MNXR70454.
- S-Acetyldihydrolipoamide + Thiamine diphosphate -> Hydroxy ethyl Thiamin diphosphate + lipoamide in the cytoplasm. Lipoamide synthase (EC 1.2.4.1), encoded by HJ85_RS15250 or (HJ85_RS00840 and HJ85_RS00835). MetaNetX MNXR79609.
- 3-Carboxy-2-hydroxy-4-methylpentanoate + NAD+ <-> 3-Carboxy-4-methyl-2-oxopentanoate + H+ + NADH in the cytoplasm. 3-isopropylmalate dehydrogenase (EC 1.1.1.85), encoded by 1001726.3.2949.peg. MetaNetX MNXR3132.
- 3-Carboxy-4-methyl-2-oxopentanoate + H+ -> 4-methyl-2-oxopentanoate + CO2 in the cytoplasm. 2-Oxo-4-methyl-3-carboxypentanoate decarboxylation (EC 1.1.1.85), no gene assigned. MetaNetX MNXR3962.
- 3-Carboxy-2-hydroxy-4-methylpentanoate <-> 2-Isopropylmaleate + H2O in the cytoplasm. 3-isopropylmalate dehydratase (EC 4.2.1.33), encoded by 1001726.3.2939_16.peg or 1001726.3.2940_15.peg. MetaNetX MNXR3134.
- 2-Isopropylmaleate + H2O <-> 3-Carboxy-3-hydroxy-4-methylpentanoate in the cytoplasm. 2-isopropylmalate hydratase (EC 4.2.1.33), encoded by 1001726.3.2939_16.peg or 1001726.3.2940_15.peg. MetaNetX MNXR3133.
- (R)-2,3-Dihydroxy-3-methylbutanoate + NADP+ <-> (S)-2-Acetolactate + H+ + NADPH in the cytoplasm. ketol-acid reductoisomerase (2,3-dihydroxy-3-methylbutanoate) (EC 1.1.1.86), encoded by 1001726.3.2964.peg. MetaNetX MNXR69294.
- (S)-2-Acetolactate <-> 2-Oxo-3-hydroxyisovalerate in the cytoplasm. (S)-2-Acetolactate isomerase (EC 5.4.99.3, 1.1.1.86), encoded by 1001726.3.2964.peg. MetaNetX MNXR74397.
- (R)-2,3-Dihydroxy-3-methylbutanoate + NADP+ <-> 2-Oxo-3-hydroxyisovalerate + H+ + NADPH in the cytoplasm. ketol-acid reductoisomerase (2,3-dihydroxy-3-methylbutanoate) (EC 1.1.1.86), encoded by 1001726.3.2964.peg. MetaNetX MNXR74267.
- 2-methylacetoacetyl-CoA(4-) + CoA -> Acetyl-CoA + Propanoyl-CoA in the cytoplasm. 2-Methylacetyl-CoA thiolase (EC 2.3.1.16), encoded by HJ85_RS19575 or HJ85_RS02745 or HJ85_RS15345 or HJ85_RS07625 or HJ85_RS14775 or HJ85_RS18105 or HJ85_RS21820 or HJ85_RS16810 or HJ85_RS19010 or HJ85_RS20880. MetaNetX MNXR342.
- CoA + 3-oxopropanoate + NAD+ -> Acetyl-CoA + CO2 + NADH in the cytoplasm. methylmalonate-semialdehyde dehydrogenase (malonic semialdehyde) (EC 1.2.1.27), encoded by HJ85_RS0123820 or HJ85_RS18120 or HJ85_RS03185. MetaNetX MNXR3607.

Subsystem: Valine, leucine, and isoleucine metabolism